Glycolysis / Gluconeogenesis - Burkholderia mallei 23344
KEGG pathway bmal00010
Organism: Burkholderia mallei 23344 (Prokaryotes > Bacteria > Betaproteobacteria > Burkholderia)
The steps and any description are KEGG's general ones. This genome's genes are matched to them by orthology.
Class: Metabolism > Carbohydrate metabolism

[Glycolysis (Embden-Meyerhof pathway), glucose => pyruvate (module M00001, complete in this genome)]
1. alpha-D-Glucose => alpha-D-Glucose 6-phosphate. ATP + alpha-D-Glucose <=> ADP + alpha-D-Glucose 6-phosphate (R01786, EC 2.7.1.2). Catalysed by glucokinase: glk (DM55_2326).
2. alpha-D-Glucose 6-phosphate <=> D-Fructose 6-phosphate (R13199, EC 5.3.1.9). Catalysed by glucose-6-phosphate isomerase: DM55_86.
3. D-Fructose 6-phosphate => D-Fructose 1,6-bisphosphate. ATP + D-Fructose 6-phosphate <=> ADP + D-Fructose 1,6-bisphosphate (R00756, EC 2.7.1.11). Catalysed by 6-phosphofructokinase 2: DM55_3592.
4. D-Fructose 1,6-bisphosphate <=> Glycerone phosphate + D-Glyceraldehyde 3-phosphate (R01068, EC 4.1.2.13). Catalysed by fructose-bisphosphate aldolase, class II: fba (DM55_1692).
5. Glycerone phosphate <=> D-Glyceraldehyde 3-phosphate. D-Glyceraldehyde 3-phosphate <=> Glycerone phosphate (R01015, EC 5.3.1.1). Catalysed by triosephosphate isomerase (TIM): tpiA (DM55_2604).
6. D-Glyceraldehyde 3-phosphate <=> 3-Phospho-D-glyceroyl phosphate. D-Glyceraldehyde 3-phosphate + Orthophosphate + NAD+ <=> 3-Phospho-D-glyceroyl phosphate + NADH + H+ (R01061, EC 1.2.1.12). Catalysed by glyceraldehyde 3-phosphate dehydrogenase (phosphorylating): gap (DM55_662).
7. 3-Phospho-D-glyceroyl phosphate <=> 3-Phospho-D-glycerate. ATP + 3-Phospho-D-glycerate <=> ADP + 3-Phospho-D-glyceroyl phosphate (R01512, EC 2.7.2.3). Catalysed by phosphoglycerate kinase: DM55_1690.
8. 3-Phospho-D-glycerate <=> 2-Phospho-D-glycerate. 2-Phospho-D-glycerate <=> 3-Phospho-D-glycerate (R01518, EC 5.4.2.11). Catalysed by 2,3-bisphosphoglycerate-dependent phosphoglycerate mutase: gpmA (DM55_823); 2,3-bisphosphoglycerate-dependent phosphoglycerate mutase: DM55_1434.
9. 2-Phospho-D-glycerate <=> Phosphoenolpyruvate. 2-Phospho-D-glycerate <=> Phosphoenolpyruvate + H2O (R00658, EC 4.2.1.11). Catalysed by enolase 1/2/3: eno (DM55_327).
10. Phosphoenolpyruvate => Pyruvate. ATP + Pyruvate <=> ADP + Phosphoenolpyruvate (R00200, EC 2.7.1.40). Catalysed by pyruvate kinase: pyk (DM55_1691).

[Gluconeogenesis, oxaloacetate => fructose-6P (module M00003, complete in this genome)]
1. Oxaloacetate => Phosphoenolpyruvate. GTP + Oxaloacetate <=> GDP + Phosphoenolpyruvate + CO2 (R00431, EC 4.1.1.32). Catalysed by phosphoenolpyruvate carboxykinase (GTP): DM55_2712. Alternatively: ITP + Oxaloacetate <=> IDP + Phosphoenolpyruvate + CO2 (R00726, EC 4.1.1.32). Catalysed by phosphoenolpyruvate carboxykinase (GTP): DM55_2712.
2. Phosphoenolpyruvate <=> 2-Phospho-D-glycerate. Reaction R00658 (eno), as in step 9 of module M00001.
3. 2-Phospho-D-glycerate <=> 3-Phospho-D-glycerate. Reaction R01518 (gpmA, DM55_1434), as in step 8 of module M00001.
4. 3-Phospho-D-glycerate <=> 3-Phospho-D-glyceroyl phosphate. Reaction R01512 (DM55_1690), as in step 7 of module M00001.
5. 3-Phospho-D-glyceroyl phosphate <=> D-Glyceraldehyde 3-phosphate. Reaction R01061 (gap), as in step 6 of module M00001.
6. D-Glyceraldehyde 3-phosphate <=> Glycerone phosphate. Reaction R01015 (tpiA), as in step 5 of module M00001.
7. Glycerone phosphate + D-Glyceraldehyde 3-phosphate <=> D-Fructose 1,6-bisphosphate. Reaction R01068 (fba), as in step 4 of module M00001.
8. D-Fructose 1,6-bisphosphate => D-Fructose 6-phosphate. D-Fructose 1,6-bisphosphate + H2O <=> D-Fructose 6-phosphate + Orthophosphate (R00762, EC 3.1.3.11). Catalysed by fructose-1,6-bisphosphatase I: DM55_1799.

[Pyruvate oxidation, pyruvate => acetyl-CoA (module M00307, complete in this genome)]
1. Pyruvate + Thiamin diphosphate => 2-(alpha-Hydroxyethyl)thiamine diphosphate. Pyruvate + Thiamin diphosphate <=> 2-(alpha-Hydroxyethyl)thiamine diphosphate + CO2 (R00014, EC 1.2.4.1). Catalysed by pyruvate dehydrogenase E1 component: aceE (DM55_2233), aceE (DM55_3312).
2. 2-(alpha-Hydroxyethyl)thiamine diphosphate + Enzyme N6-(lipoyl)lysine <=> [Dihydrolipoyllysine-residue acetyltransferase] S-acetyldihydrolipoyllysine + Thiamin diphosphate (R03270, EC 1.2.4.1). Catalysed by pyruvate dehydrogenase E1 component: aceE.
3. [Dihydrolipoyllysine-residue acetyltransferase] S-acetyldihydrolipoyllysine <=> Acetyl-CoA + Enzyme N6-(dihydrolipoyl)lysine. Acetyl-CoA + Enzyme N6-(dihydrolipoyl)lysine <=> CoA + [Dihydrolipoyllysine-residue acetyltransferase] S-acetyldihydrolipoyllysine (R02569, EC 2.3.1.12). Catalysed by pyruvate dehydrogenase E2 component (dihydrolipoyllysine-residue acetyltransferase): aceF (DM55_2234).
- Alternative to steps 1-3: Pyruvate => Acetyl-CoA. Pyruvate + CoA + NAD+ <=> Acetyl-CoA + CO2 + NADH + H+ (R00209, EC 1.2.1.104). Catalysed by pyruvate dehydrogenase E1 component: aceE; dihydrolipoyl dehydrogenase: lpdA (DM55_2235), lpdA (DM55_3094), lpdA (DM55_3789); pyruvate dehydrogenase E2 component (dihydrolipoyllysine-residue acetyltransferase): aceF.
4. Enzyme N6-(dihydrolipoyl)lysine <=> Enzyme N6-(lipoyl)lysine. Enzyme N6-(dihydrolipoyl)lysine + NAD+ <=> Enzyme N6-(lipoyl)lysine + NADH + H+ (R07618, EC 1.8.1.4). Catalysed by dihydrolipoyl dehydrogenase: lpdA.

[Further reactions]
- alpha-D-Glucose <=> beta-D-Glucose (R01602, EC 5.1.3.3). Catalysed by aldose 1-epimerase: DM55_674.
- beta-D-Glucose => beta-D-Glucose 6-phosphate. ATP + beta-D-Glucose <=> ADP + beta-D-Glucose 6-phosphate (R01600, EC 2.7.1.2). Catalysed by glucokinase: glk.
- alpha-D-Glucose 6-phosphate <=> beta-D-Glucose 6-phosphate (R02739, EC 5.3.1.9). Catalysed by glucose-6-phosphate isomerase: DM55_86.
- alpha-D-Glucose 6-phosphate <=> beta-D-Fructose 6-phosphate (R02740, EC 5.3.1.9). Catalysed by glucose-6-phosphate isomerase: DM55_86.
- Pyruvate <=> Phosphoenolpyruvate. ATP + Pyruvate + H2O <=> AMP + Phosphoenolpyruvate + Orthophosphate (R00199, EC 2.7.9.2). Catalysed by pyruvate, water dikinase: ppsA (DM55_184).
- Acetate => Acetyl-CoA. ATP + Acetate + CoA <=> AMP + Diphosphate + Acetyl-CoA (R00235, EC 6.2.1.1). Catalysed by acetyl-CoA synthetase: DM55_2777, acs (DM55_3989).
- Acetaldehyde <=> Acetate. Acetaldehyde + NAD+ + H2O <=> Acetate + NADH + H+ (R00710, EC 1.2.1.3). Catalysed by aldehyde dehydrogenase (NAD+): DM55_2178, DM55_3154.
- Acetaldehyde <=> Acetate. Acetaldehyde + NADP+ + H2O <=> Acetate + NADPH + H+ (R00711, EC 1.2.1.-). Catalysed by aldehyde dehydrogenase: acoD (DM55_1117).
- Ethanol <=> Acetaldehyde. Ethanol + NADP+ <=> Acetaldehyde + NADPH + H+ (R00746, EC 1.1.1.2). Catalysed by alcohol dehydrogenase (NADP+): DM55_442.
- Ethanol <=> Acetaldehyde. Ethanol + NAD+ <=> Acetaldehyde + NADH + H+ (R00754, EC 1.1.1.1). Catalysed by S-(hydroxymethyl)glutathione dehydrogenase / alcohol dehydrogenase: DM55_1719; alcohol dehydrogenase, propanol-preferring: DM55_3550, DM55_3579.
- D-Glucose 1-phosphate <=> alpha-D-Glucose 6-phosphate (R00959, EC 5.4.2.2). Catalysed by phosphomannomutase / phosphoglucomutase: DM55_2273.

[Modules complete in this genome]
- Glycolysis, core module involving three-carbon compounds (M00002)
- Gluconeogenesis, oxaloacetate => fructose-6P (M00003)
- Glycolysis (Embden-Meyerhof pathway), glucose => pyruvate (M00001)
- Pyruvate oxidation, pyruvate => acetyl-CoA (M00307)
